Methionine and cysteine metabolism in Escherichia coli EPECa12
Subsystem of AGORA2 Escherichia coli EPECa12, a genome-scale metabolic model of Escherichia coli EPECa12, version 2.01. It holds 28 reactions and 37 genes.

- L-homoserine + Succinyl-CoA -> Coenzyme A + O-Succinyl-L-homoserine in the cytosol. homoserine O-succinyltransferase (EC 2.3.1.46), encoded by 670896.3.4616.peg.
- L-cysteine + O-Succinyl-L-homoserine <-> L-cystathionine + proton + Succinate in the cytosol. O-succinylhomoserine lyase reversible (EC 4.2.99.9), encoded by BD53_RS03120 or WP_001297633.1.
- L-cystathionine + Water -> L-homocysteine + Ammonium + Pyruvate in the cytosol. cystathionine b-lyase (EC 4.4.1.8), encoded by 670896.3.3501_18.peg.
- S-Adenosyl-L-homocysteine + Water <-> Adenosine + L-homocysteine in the cytosol. Adenosylhomocysteinase (EC 3.3.1.1), encoded by WP_001007142.1 or WP_000891621.1.
- L-homocysteine + L-serine -> L-cystathionine + Water in the cytosol. Cystathionine Beta-Synthase (EC 4.2.1.22), encoded by 670896.3.2739_5.peg or 670896.3.2746_7.peg.
- 5-Methyltetrahydrofolate + L-homocysteine -> proton + L-methionine + 5,6,7,8-Tetrahydrofolate in the cytosol. Methionine Synthase (EC 2.1.1.13), encoded by 670896.3.4623.peg.
- ATP + Water + L-methionine -> S-Adenosyl-L-methionine + hydrogenphosphate + Diphosphate in the cytosol. Methionine Adenosyltransferase (EC 2.5.1.6), encoded by BD53_RS08495.
- 5 Methyltetrahydropteroyltri L glutamate + S-Adenosyl-L-homocysteine + proton <-> S-Adenosyl-L-methionine + Tetrahydropteroyltri L glutamate in the cytosol. Methyltransferase (EC 2.1.1.-), encoded by BD53_RS03665.
- S-Adenosyl-L-methionine + (S)-Coclaurine <-> S-Adenosyl-L-homocysteine + proton + (S)-N-Methylcoclaurine in the cytosol. S-adenosyl-L-methionine:(S)-coclaurine-N-methyltransferase, encoded by BD53_RS15510 or WP_001286581.1.
- S-Adenosyl-L-homocysteine + Water <-> Adenine + S-Ribosyl-L-homocysteine in the cytosol. S-adenosylhomocysteine nucleosidase reversible (EC 3.2.2.9), encoded by BD53_RS22490 and BD53_RS22490.
- S-Ribosyl-L-homocysteine -> 4,5-dihydroxy-2,3-pentanedione + L-homocysteine in the cytosol. S-ribosylhomocysteine cleavage enzyme (EC 4.4.1.21), encoded by BD53_RS09860 or WP_001130207.1.
- 3 S-Adenosyl-L-methionine <-> 3 5-Methylthioadenosine + 4 proton + Nicotianamine in the cytosol. S-adenosyl-L-methionine:S-adenosyl-L-methionine 3-amino-3-carboxypropyltransferase, encoded by BD53_RS11205.
- Water + L-methionine -> 2-Oxobutanoate + Methanethiol + Ammonium in the cytosol. methionine g lyase (EC 4.4.1.11), encoded by BD53_RS13535.
- Water + O-Succinyl-L-homoserine <-> 2-Oxobutanoate + proton + Ammonium + Succinate in the cytosol. O-succinylhomoserine lyase (elimination), reversible (EC 4.2.99.9), encoded by BD53_RS03120 or WP_001297633.1.
- L-methionine <-> 2-Aminobut-2-enoate + Methanethiol in the cytosol. L-methionine methanethiol-lyase, encoded by BD53_RS13535.
- L-Methionine Sulfoxide + Reduced thioredoxin <-> Water + L-methionine + Oxidized thioredoxin in the cytosol. L-methionine-S-oxide reductase, reversible (EC 1.8.4.13, 1.8.4.14), encoded by BD53_RS01675.
- O-Acetyl-L-serine + Reduced thioredoxin + thiosulfate(2-) <-> Acetate + L-cysteine + proton + Sulfite + Oxidized thioredoxin in the cytosol. cysteine synthase (Thiosulfate) (EC 2.5.1.47), encoded by BD53_RS11205.
- L-cysteine + Water -> Hydrogen sulfide + Ammonium + Pyruvate in the cytosol. Cysteine Desulfhydrase (EC 4.4.1.1), encoded by BD53_RS07885 or WP_001320425.1.
- O-Acetyl-L-serine + Hydrogen sulfide -> Acetate + L-cysteine + proton in the cytosol. cysteine synthase (EC 2.5.1.47), encoded by 670896.3.2739_5.peg or 670896.3.2746_7.peg.
- O-Acetyl-L-homoserine + L-cysteine -> Acetate + L-cystathionine + proton in the cytosol. O-Acetyl-L-homoserine succinate-lyase (adding cysteine) (EC 2.5.1.48), encoded by 670896.3.4548.peg.
- 3-Sulfolactate <-> proton + Pyruvate + Sulfite in the cytosol. 3-sulfolactate bisulfite-lyase, encoded by WP_001237796.1 or BD53_RS14820.
- 3-mercaptopyruvate + Sulfite -> Pyruvate + thiosulfate(2-) in the cytosol. 3-Mercaptopyruvate:Cyanide Sulfurtransferase (EC 2.8.1.2), encoded by WP_000951213.1 or BD53_RS19785.
- 3-Mercaptolactate + Nicotinamide adenine dinucleotide <-> proton + 3-mercaptopyruvate + Nicotinamide adenine dinucleotide - reduced in the cytosol. 3-Mercaptolactate:NAD+ Oxidoreductase (EC 1.1.1.27), encoded by BD53_RS04980.
- hydrogen cyanide + 3-mercaptopyruvate -> proton + Pyruvate + thiocyanate in the cytosol. 3-Mercaptopyruvate Sulfurtransferase (EC 2.8.1.2), encoded by WP_000951213.1 or BD53_RS19785.
- Phosphoadenosine phosphosulfate + Reduced thioredoxin -> 2 proton + adenosine 3,5-bismonophosphate(4-) + Sulfite + Oxidized thioredoxin in the cytosol. RE3009C, encoded by (unknown gene and (BD53_RS09465 or BD53_RS01460 or BD53_RS04650)) or (WP_000526490.1 or WP_000213028.1).
- Acetyl-CoA + L-serine -> O-Acetyl-L-serine + Coenzyme A in the cytosol. Serine acetyltransferase (EC 2.3.1.30), encoded by 670896.3.323_4.peg or 670896.3.4139_1.peg.
- 2-keto-4-methylthiobutyrate + L-glutamate -> 2-Oxoglutarate + L-methionine in the cytosol. 2-keto-4-methylthiobutyrate transamination (EC 2.6.1.5, 2.6.1.57), encoded by BD53_RS20600.
- L-serine -> Ammonium + Pyruvate in the cytosol. L-Serine Ammonia-Lyase Ec:4.3.1.17, encoded by (BD53_RS09295 or BD53_RS14020) and (BD53_RS14020 or BD53_RS09295).